One subsystem of KBase model GCF_001542565.1, a genome-scale metabolic model of [Arthrobacter] sp. ATCC 21022: 5 reactions and 6 genes.
The model file names no subsystems; reactions are grouped by the subsystem or pathway that their identifiers have in BiGG, VMH, KEGG or MetaCyc, so a group may be only a fragment of its pathway.

1. D-erythrose 4-phosphate:NAD+ oxidoreductase, EC 1.2.1.72
   H2O + NAD + D-Erythrose4-phosphate → NADH + 2 H+ + 4-Phosphoerythronate  (cytosol)
   Genes: AUT26_RS10330

2. NAD-dependent threonine 4-phosphate dehydrogenase, EC 1.1.1.262
   NAD + 4-(Phosphonooxy)-threonine ⇌ NADH + H+ + 2-Amino-3-oxo-4-phosphonooxybutyrate  (cytosol)
   Genes: AUT26_RS09065

3. O-Phospho-4-hydroxy-L-threonine phospho-lyase (adding water), EC 4.2.3.1
   H2O + 4-(Phosphonooxy)-threonine → Phosphate + 4-Hydroxy-L-threonine  (cytosol)
   Genes: AUT26_RS12855

4. Pyridoxal 5-phosphate synthase
   L-Glutamine + Glyceraldehyde3-phosphate + D-Ribulose5-phosphate → 3 H2O + Phosphate + Pyridoxal phosphate + L-Glutamate + H+  (cytosol)
   Genes: AUT26_RS11360 or AUT26_RS11385

5. O-Phospho-4-hydroxy-L-threonine:2-oxoglutarate aminotransferase, EC 2.6.1.52
   2-Oxoglutarate + 4-(Phosphonooxy)-threonine ⇌ L-Glutamate + 2-Oxo-3-hydroxy-4-phosphobutanoate  (cytosol)
   Genes: AUT26_RS04450

Subsystem: Vitamin B6 metabolism